Efferocytosis - Sphingomonas sp. R1
KEGG pathway sprr04148
Organism: Sphingomonas sp. R1 (Prokaryotes > Bacteria > Alphaproteobacteria > Sphingomonas)
Projected from a reference pathway through KEGG orthologs, so not all of it need apply to this organism.
Only part of this genome's gene assignments is listed here.
Class: Cellular Processes > Transport and catabolism

Genes:
  petA (OIM94_08340): ubiquinol-cytochrome c reductase iron-sulfur subunit [K00411; EC 7.1.1.8]
  OIM94_06395: type III PLP-dependent enzyme [K01581; EC 4.1.1.17]
